Biosynthesis of secondary metabolites - Sphingomonas sp. FARSPH (part 2 of 3)
KEGG pathway sphf01110
Organism: Sphingomonas sp. FARSPH (Prokaryotes > Bacteria > Alphaproteobacteria > Sphingomonas)
Derived from the reference map by orthology, which does not show that the pathway is active here.

[Ubiquinone biosynthesis, prokaryotes, chorismate (+ polyprenyl-PP) => ubiquinol (module M00117, partly present)]
2) 4-Hydroxybenzoate + all-trans-Polyprenyl diphosphate <=> 4-Hydroxy-3-polyprenylbenzoate. all-trans-Polyprenyl diphosphate + 4-Hydroxybenzoate <=> 4-Hydroxy-3-polyprenylbenzoate + Diphosphate (R05000, EC 2.5.1.39). Catalysed by 4-hydroxybenzoate polyprenyltransferase: DM480_11345.
3) 4-Hydroxy-3-polyprenylbenzoate <=> 2-Polyprenylphenol. Reaction R04985. No gene is listed for this step.
4) 2-Polyprenylphenol <=> 2-Polyprenyl-6-hydroxyphenol. Reaction R08768. No gene is listed for this step.
5) 2-Polyprenyl-6-hydroxyphenol <=> 2-Polyprenyl-6-methoxyphenol. 2-Polyprenyl-6-hydroxyphenol + S-Adenosyl-L-methionine <=> 2-Polyprenyl-6-methoxyphenol + S-Adenosyl-L-homocysteine (R08769, EC 2.1.1.222). Catalysed by 2-polyprenyl-6-hydroxyphenyl methylase / 3-demethylubiquinone-9 3-methyltransferase: DM480_05185.
6) 2-Polyprenyl-6-methoxyphenol <=> 2-Methoxy-6-all-trans-polyprenyl-1,4-benzoquinol. 2-Polyprenyl-6-methoxyphenol + Oxygen <=> 2-Methoxy-6-all-trans-polyprenyl-1,4-benzoquinol + H2O (R12658, EC 1.14.13.-). Catalysed by 2-octaprenyl-6-methoxyphenol hydroxylase: DM480_06770.
7) 2-Methoxy-6-all-trans-polyprenyl-1,4-benzoquinol <=> 5-Methoxy-2-methyl-3-(all-trans-polyprenyl)benzene-1,4-diol. S-Adenosyl-L-methionine + 2-Methoxy-6-all-trans-polyprenyl-1,4-benzoquinol <=> S-Adenosyl-L-homocysteine + 5-Methoxy-2-methyl-3-(all-trans-polyprenyl)benzene-1,4-diol (R09737, EC 2.1.1.201). Catalysed by demethylmenaquinone methyltransferase / 2-methoxy-6-polyprenyl-1,4-benzoquinol methylase: ubiE (DM480_01560).
8) 5-Methoxy-2-methyl-3-(all-trans-polyprenyl)benzene-1,4-diol <=> 3-Demethylubiquinol. 5-Methoxy-2-methyl-3-(all-trans-polyprenyl)benzene-1,4-diol + Reduced acceptor + Oxygen <=> 3-Demethylubiquinol + Acceptor + H2O (R12067, EC 1.14.99.60). Catalysed by 3-demethoxyubiquinol 3-hydroxylase: DM480_04380.
9) 3-Demethylubiquinol <=> Ubiquinol. S-Adenosyl-L-methionine + 3-Demethylubiquinol <=> S-Adenosyl-L-homocysteine + Ubiquinol (R12657, EC 2.1.1.64). Catalysed by 2-polyprenyl-6-hydroxyphenyl methylase / 3-demethylubiquinone-9 3-methyltransferase: DM480_05185.

[Tryptophan biosynthesis, chorismate => tryptophan (module M00023, partly present)]
1) Chorismate <=> Anthranilate. Chorismate + Ammonia <=> Anthranilate + Pyruvate + H2O (R00985, EC 4.1.3.27). Catalysed by anthranilate synthase component I: trpE (DM480_15580); anthranilate synthase component II: DM480_15590. Alternatively: Chorismate + L-Glutamine <=> Anthranilate + Pyruvate + L-Glutamate (R00986, EC 4.1.3.27). Catalysed by anthranilate synthase component I: trpE; anthranilate synthase component II: DM480_15590.
2) Anthranilate <=> N-(5-Phospho-D-ribosyl)anthranilate. N-(5-Phospho-D-ribosyl)anthranilate + Diphosphate <=> Anthranilate + 5-Phospho-alpha-D-ribose 1-diphosphate (R01073, EC 2.4.2.18). Catalysed by anthranilate phosphoribosyltransferase: trpD (DM480_15595).
3) N-(5-Phospho-D-ribosyl)anthranilate <=> 1-(2-Carboxyphenylamino)-1-deoxy-D-ribulose 5-phosphate (R03509, EC 5.3.1.24). Catalysed by phosphoribosylanthranilate isomerase: DM480_15320.
4) 1-(2-Carboxyphenylamino)-1-deoxy-D-ribulose 5-phosphate <=> Indoleglycerol phosphate. Reaction R03508. No gene is listed for this step.
5) Indoleglycerol phosphate <=> L-Tryptophan. L-Serine + Indoleglycerol phosphate <=> L-Tryptophan + D-Glyceraldehyde 3-phosphate + H2O (R02722, EC 4.2.1.20). Catalysed by tryptophan synthase alpha chain: DM480_15330; tryptophan synthase beta chain: trpB (DM480_15325).

[Ornithine-ammonia cycle (module M00978, partly present)]
1) Ammonia <=> L-Glutamine. ATP + L-Glutamate + Ammonia <=> ADP + Orthophosphate + L-Glutamine (R00253, EC 6.3.1.2). Catalysed by glutamine synthetase: glnA (DM480_03470).
2) L-Glutamine <=> Carbamoyl phosphate. 2 ATP + L-Glutamine + HCO3- + H2O <=> 2 ADP + Orthophosphate + L-Glutamate + Carbamoyl phosphate (R00575, EC 6.3.5.5). Catalysed by carbamoyl-phosphate synthase large subunit: DM480_00560; carbamoyl-phosphate synthase small subunit: DM480_00565.
3) Carbamoyl phosphate <=> L-Citrulline. Carbamoyl phosphate + L-Ornithine <=> Orthophosphate + L-Citrulline (R01398, EC 2.1.3.3). Catalysed by ornithine carbamoyltransferase: argF (DM480_04040).
4) L-Citrulline <=> N-(L-Arginino)succinate. ATP + L-Citrulline + L-Aspartate <=> AMP + Diphosphate + N-(L-Arginino)succinate (R01954, EC 6.3.4.5). Catalysed by argininosuccinate synthase: DM480_07650.
5) N-(L-Arginino)succinate <=> L-Arginine. N-(L-Arginino)succinate <=> Fumarate + L-Arginine (R01086, EC 4.3.2.1). Catalysed by argininosuccinate lyase: argH (DM480_07075).
6) L-Arginine <=> CO2 + Ammonia. Reaction R13308. No gene is listed for this step.

[Phenylalanine biosynthesis, chorismate => phenylpyruvate => phenylalanine (module M00024, partly present)]
1) Chorismate <=> Prephenate (R01715, EC 5.4.99.5). Catalysed by chorismate mutase: DM480_09865.
2) Prephenate <=> Phenylpyruvate. Prephenate <=> Phenylpyruvate + H2O + CO2 (R01373, EC 4.2.1.51). Catalysed by prephenate dehydratase: DM480_09230.
3) Phenylpyruvate <=> L-Phenylalanine. L-Phenylalanine + 2-Oxoglutarate <=> Phenylpyruvate + L-Glutamate (R00694, EC 2.6.1.1, 2.6.1.9). Catalysed by aspartate aminotransferase: DM480_07385; histidinol-phosphate aminotransferase: DM480_06315.

[Pantothenate biosynthesis, valine/L-aspartate => pantothenate (module M00119, partly present)]
1) L-Valine <=> 3-Methyl-2-oxobutanoic acid. Reaction R01214 (DM480_00345), as in step 5 of module M00019.
2) 3-Methyl-2-oxobutanoic acid <=> 2-Dehydropantoate. 5,10-Methylenetetrahydrofolate + 3-Methyl-2-oxobutanoic acid + H2O <=> Tetrahydrofolate + 2-Dehydropantoate (R01226, EC 2.1.2.11). Catalysed by 3-methyl-2-oxobutanoate hydroxymethyltransferase: panB (DM480_13015).
3) 2-Dehydropantoate <=> (R)-Pantoate. Reaction R02472. No gene is listed for this step.
4) New starting compound: L-Aspartate <=> beta-Alanine. Reaction R00489. No gene is listed for this step.
5) (R)-Pantoate + beta-Alanine <=> Pantothenate. ATP + (R)-Pantoate + beta-Alanine <=> AMP + Diphosphate + Pantothenate (R02473, EC 6.3.2.1). Catalysed by pantoate--beta-alanine ligase: DM480_04310.

[C10-C20 isoprenoid biosynthesis, bacteria (module M00364, partly present)]
1) Dimethylallyl diphosphate + Isopentenyl diphosphate <=> Geranyl diphosphate. Dimethylallyl diphosphate + Isopentenyl diphosphate <=> Diphosphate + Geranyl diphosphate (R01658, EC 2.5.1.1). Catalysed by farnesyl diphosphate synthase: DM480_09080.
2) Geranyl diphosphate + Isopentenyl diphosphate <=> trans,trans-Farnesyl diphosphate. Geranyl diphosphate + Isopentenyl diphosphate <=> Diphosphate + trans,trans-Farnesyl diphosphate (R02003, EC 2.5.1.10). Catalysed by farnesyl diphosphate synthase: DM480_09080.
3) trans,trans-Farnesyl diphosphate + Isopentenyl diphosphate <=> Geranylgeranyl diphosphate. Reaction R02061. No gene is listed for this step.

[Lutein biosynthesis, plants, lycopene => lutein (module M01040, partly present)]
1) Lycopene <=> delta-Carotene. Reaction R06963. No gene is listed for this step.
2) delta-Carotene <=> alpha-Carotene (R06962, EC 5.5.1.19). Catalysed by lycopene beta-cyclase: crtY.
3) alpha-Carotene <=> Zeinoxanthin. alpha-Carotene + 2 Reduced ferredoxin + H+ + Oxygen <=> Zeinoxanthin + 2 Oxidized ferredoxin + H2O (R07530, EC 1.14.15.24). Catalysed by beta-carotene 3-hydroxylase: DM480_06200.
4) Zeinoxanthin <=> Lutein. Reaction R07531. No gene is listed for this step.

[Further reactions]
- Delta7-Avenasterol <=> 5-Dehydroavenasterol. Delta7-Avenasterol + 2 Ferrocytochrome b5 + Oxygen + 2 H+ <=> 5-Dehydroavenasterol + 2 Ferricytochrome b5 + 2 H2O (R07486, EC 1.14.19.20). Catalysed by Delta7-sterol 5-desaturase: DM480_06120.
- Episterol <=> 5-Dehydroepisterol. Episterol + 2 Ferrocytochrome b5 + Oxygen + 2 H+ <=> 5-Dehydroepisterol + 2 Ferricytochrome b5 + 2 H2O (R07491, EC 1.14.19.20). Catalysed by Delta7-sterol 5-desaturase: DM480_06120.
- 3-Oxo-OPC8-CoA <=> OPC6-CoA. OPC6-CoA + Acetyl-CoA <=> CoA + 3-Oxo-OPC8-CoA (R07891, EC 2.3.1.16). Catalysed by acetyl-CoA acyltransferase: DM480_03235, DM480_15455.
- 3-Oxo-OPC6-CoA <=> OPC4-CoA. OPC4-CoA + Acetyl-CoA <=> CoA + 3-Oxo-OPC6-CoA (R07895, EC 2.3.1.16). Catalysed by acetyl-CoA acyltransferase: DM480_03235, DM480_15455.
- 3-Oxo-OPC4-CoA <=> (+)-7-Isojasmonic acid CoA. (+)-7-Isojasmonic acid CoA + Acetyl-CoA <=> CoA + 3-Oxo-OPC4-CoA (R07899, EC 2.3.1.16). Catalysed by acetyl-CoA acyltransferase: DM480_03235, DM480_15455.
- Acetyl-CoA <=> Acetoacetyl-CoA. 2 Acetyl-CoA <=> CoA + Acetoacetyl-CoA (R00238, EC 2.3.1.16, 2.3.1.9). Catalysed by acetyl-CoA C-acetyltransferase: DM480_03235, DM480_03820, DM480_13260; acetyl-CoA acyltransferase: DM480_03235, DM480_15455.
- 2-Phosphoglycolate <=> Glycolate. 2-Phosphoglycolate + H2O <=> Glycolate + Orthophosphate (R01334, EC 3.1.3.18). Catalysed by phosphoglycolate phosphatase: DM480_10330, DM480_11855.
- Hydrogen peroxide <=> Oxygen. 2 Hydrogen peroxide <=> Oxygen + 2 H2O (R00009, EC 1.11.1.6). Catalysed by catalase: DM480_15810.
- Glycine <=> L-Serine. 5,10-Methylenetetrahydrofolate + Glycine + H2O <=> Tetrahydrofolate + L-Serine (R00945, EC 2.1.2.1). Catalysed by glycine hydroxymethyltransferase: glyA (DM480_04250).
- Hydroxypyruvate <=> D-Glycerate. D-Glycerate + NAD+ <=> Hydroxypyruvate + NADH + H+ (R01388, EC 1.1.1.26). Catalysed by glyoxylate reductase: DM480_13245.
- Glycine <=> Ammonia. Glycine + Tetrahydrofolate + NAD+ <=> 5,10-Methylenetetrahydrofolate + Ammonia + CO2 + NADH + H+ (R01221, EC 1.4.1.27). Catalysed by glycine cleavage system P protein (glycine dehydrogenase) subunit 1: DM480_03330; glycine cleavage system P protein (glycine dehydrogenase) subunit 2: DM480_03325; dihydrolipoyl dehydrogenase: lpdA (DM480_02875), lpdA (DM480_11240); glycine cleavage system T protein (aminomethyltransferase): DM480_03340; glycine cleavage system H protein: gcvH (DM480_03335).
- Demethylmenaquinol <=> Menaquinol. Demethylmenaquinol + S-Adenosyl-L-methionine <=> Menaquinol + S-Adenosyl-L-homocysteine (R09736, EC 2.1.1.163). Catalysed by demethylmenaquinone methyltransferase / 2-methoxy-6-polyprenyl-1,4-benzoquinol methylase: ubiE.
- D-Fructose 6-phosphate <=> D-Mannose 6-phosphate. D-Mannose 6-phosphate <=> D-Fructose 6-phosphate (R00772, EC 5.3.1.8). Catalysed by mannose-6-phosphate isomerase: DM480_02800.
- D-Mannose 6-phosphate <=> D-Mannose 1-phosphate (R01818, EC 5.4.2.8). Catalysed by phosphomannomutase: DM480_04325.
- D-Mannose 1-phosphate <=> GDP-mannose. GTP + D-Mannose 1-phosphate <=> Diphosphate + GDP-mannose (R00885, EC 2.7.7.13). Catalysed by mannose-1-phosphate guanylyltransferase: DM480_03880.
- Glycine <=> 5-Aminolevulinate. Succinyl-CoA + Glycine <=> 5-Aminolevulinate + CoA + CO2 (R00830, EC 2.3.1.37). Catalysed by 5-aminolevulinate synthase: hemA (DM480_04265).
- Anthraniloyl-CoA <=> 2-Methylquinolin-4-ol. Anthraniloyl-CoA + 2 Malonyl-CoA <=> 2-Methylquinolin-4-ol + 3 CO2 + 3 CoA (R12049, EC 2.3.1.-). Catalysed by acyl carrier protein: DM480_10985, DM480_15180.
- Indoleglycerol phosphate <=> Indole. Indoleglycerol phosphate <=> Indole + D-Glyceraldehyde 3-phosphate (R02340, EC 4.2.1.20). Catalysed by tryptophan synthase alpha chain: DM480_15330; tryptophan synthase beta chain: trpB.
- L-Methionine <=> S-Adenosyl-L-methionine. Orthophosphate + Diphosphate + S-Adenosyl-L-methionine <=> ATP + L-Methionine + H2O (R00177, EC 2.5.1.6). Catalysed by S-adenosylmethionine synthetase: DM480_10550.
- L-Tryptophan <=> 7-Chloro-L-tryptophan. L-Tryptophan + FADH2 + Cl- + Oxygen + H+ <=> 7-Chloro-L-tryptophan + FAD + 2 H2O (R09570, EC 1.14.19.9). Catalysed by tryptophan 7-halogenase: DM480_00205, DM480_08710, DM480_08740, DM480_10120, DM480_12765.
- Canthaxanthin <=> Phoenicoxanthin. Canthaxanthin + 2 Reduced ferredoxin + H+ + Oxygen <=> Phoenicoxanthin + 2 Oxidized ferredoxin + H2O (R07568, EC 1.14.15.24). Catalysed by beta-carotene 3-hydroxylase: DM480_06200.
- Phoenicoxanthin <=> Astaxanthin. Phoenicoxanthin + 2 Reduced ferredoxin + H+ + Oxygen <=> Astaxanthin + 2 Oxidized ferredoxin + H2O (R07572, EC 1.14.15.24). Catalysed by beta-carotene 3-hydroxylase: DM480_06200.
- L-Arogenate <=> L-Tyrosine. L-Arogenate + NAD+ <=> L-Tyrosine + CO2 + NADH + H+ (R00732, EC 1.3.1.43). Catalysed by cyclohexadieny/prephenate dehydrogenase: DM480_06320.
- L-Arogenate <=> L-Phenylalanine. L-Arogenate <=> L-Phenylalanine + H2O + CO2 (R00691, EC 4.2.1.51). Catalysed by prephenate dehydratase: DM480_09230.
- L-Glutamate + L-Cysteine => gamma-L-Glutamyl-L-cysteine. ATP + L-Glutamate + L-Cysteine <=> ADP + Orthophosphate + gamma-L-Glutamyl-L-cysteine (R00894, EC 6.3.2.2). Catalysed by glutamate---cysteine ligase: DM480_11335.
- L-Histidine => Hercynine. L-Histidine + 3 S-Adenosyl-L-methionine + H+ <=> Hercynine + 3 S-Adenosyl-L-homocysteine (R01169, EC 2.1.1.44). Catalysed by L-histidine Nalpha-methyltransferase: egtD (DM480_05990).
- trans,trans-Farnesyl diphosphate <=> di-trans,poly-cis-Undecaprenyl diphosphate. trans,trans-Farnesyl diphosphate + 8 Isopentenyl diphosphate <=> di-trans,poly-cis-Undecaprenyl diphosphate + 8 Diphosphate (R06447, EC 2.5.1.31). Catalysed by undecaprenyl diphosphate synthase: DM480_13775.
- trans,trans-Farnesyl diphosphate <=> all-trans-Octaprenyl diphosphate. trans,trans-Farnesyl diphosphate + 5 Isopentenyl diphosphate <=> all-trans-Octaprenyl diphosphate + 5 Diphosphate (R09248, EC 2.5.1.90). Catalysed by octaprenyl-diphosphate synthase: DM480_09870.
- Acyl-carrier protein + Malonyl-CoA <=> Malonyl-[acyl-carrier protein]. Malonyl-CoA + Acyl-carrier protein <=> CoA + Malonyl-[acyl-carrier protein] (R01626, EC 2.3.1.39). Catalysed by [acyl-carrier-protein] S-malonyltransferase: fabD (DM480_15190).
- Acetyl-CoA <=> Malonyl-CoA. ATP + Acetyl-CoA + HCO3- <=> ADP + Orthophosphate + Malonyl-CoA (R00742, EC 6.4.1.2). Catalysed by acetyl-CoA carboxylase, biotin carboxylase subunit: accC (DM480_03455); acetyl-CoA carboxylase carboxyl transferase subunit alpha: DM480_12625; acetyl-CoA carboxylase carboxyl transferase subunit beta: DM480_15335; acetyl-CoA carboxylase biotin carboxyl carrier protein: DM480_03450.
- Acetaldehyde <=> Acetate. Acetaldehyde + NAD+ + H2O <=> Acetate + NADH + H+ (R00710, EC 1.2.1.3). Catalysed by aldehyde dehydrogenase (NAD+): DM480_12270.
- Acetate <=> Acetyl-CoA. ATP + Acetate + CoA <=> AMP + Diphosphate + Acetyl-CoA (R00235, EC 6.2.1.1). Catalysed by acetyl-CoA synthetase: acs (DM480_15420).
- Propanoyl-CoA + Acetyl-CoA <=> 2-Methylacetoacetyl-CoA. Propanoyl-CoA + Acetyl-CoA <=> CoA + 2-Methylacetoacetyl-CoA (R00927, EC 2.3.1.16). Catalysed by acetyl-CoA acyltransferase: DM480_03235, DM480_15455.
- cis-beta-D-Glucosyl-2-hydroxycinnamate <=> cis-2-Hydroxycinnamate. cis-beta-D-Glucosyl-2-hydroxycinnamate + H2O <=> cis-2-Hydroxycinnamate + D-Glucose (R04998, EC 3.2.1.21). Catalysed by beta-glucosidase: DM480_08695, DM480_09415, DM480_11090, DM480_12785; beta-glucosidase: DM480_12080.
- Malonyl-CoA <=> Dodecanoyl-[acyl-carrier protein]. Malonyl-CoA + Acetyl-CoA <=> Dodecanoyl-[acyl-carrier protein] (R11671). Catalysed by 3-oxoacyl-[acyl-carrier protein] reductase: DM480_00335, DM480_11155, fabG (DM480_15185); enoyl-[acyl-carrier protein] reductase I: DM480_09285; [acyl-carrier-protein] S-malonyltransferase: fabD.
- L-Aspartate <=> Oxaloacetate. L-Aspartate + 2-Oxoglutarate <=> Oxaloacetate + L-Glutamate (R00355, EC 2.6.1.1). Catalysed by aspartate aminotransferase: DM480_07385.
- Oxaloacetate <=> Phosphoenolpyruvate. ATP + Oxaloacetate <=> ADP + Phosphoenolpyruvate + CO2 (R00341, EC 4.1.1.49). Catalysed by phosphoenolpyruvate carboxykinase (ATP): DM480_14805.
- Pyruvate <=> Phosphoenolpyruvate. ATP + Pyruvate <=> ADP + Phosphoenolpyruvate (R00200, EC 2.7.1.40). Catalysed by pyruvate kinase: pyk (DM480_08545).
- Pyruvate <=> Acetyl-CoA. Pyruvate + CoA + NAD+ <=> Acetyl-CoA + CO2 + NADH + H+ (R00209, EC 1.2.1.104). Catalysed by pyruvate dehydrogenase E1 component subunit alpha: pdhA (DM480_13985); pyruvate dehydrogenase E1 component subunit beta: DM480_13990; dihydrolipoyl dehydrogenase: lpdA; pyruvate dehydrogenase E2 component (dihydrolipoyllysine-residue acetyltransferase): DM480_02895.
- Sinapyl alcohol <=> Syringyl lignin (R03919, EC 1.11.1.21). Catalysed by catalase-peroxidase: katG (DM480_10785), katG (DM480_12850), katG (DM480_16775).
- Dopamine <=> 3,4-Dihydroxyphenylacetaldehyde. Dopamine + H2O + Oxygen <=> 3,4-Dihydroxyphenylacetaldehyde + Ammonia + Hydrogen peroxide (R04300, EC 1.4.3.4). Catalysed by monoamine oxidase: DM480_00785, DM480_04820.
- L-Tyrosine <=> 3,4-Dihydroxy-L-phenylalanine. L-Tyrosine + Oxygen <=> 3,4-Dihydroxy-L-phenylalanine + H2O (R00731, EC 1.14.18.1). Catalysed by tyrosinase: DM480_12755.
- L-Tyrosine <=> 3-(4-Hydroxyphenyl)pyruvate. L-Tyrosine + 2-Oxoglutarate <=> 3-(4-Hydroxyphenyl)pyruvate + L-Glutamate (R00734, EC 2.6.1.1, 2.6.1.9). Catalysed by aspartate aminotransferase: DM480_07385; histidinol-phosphate aminotransferase: DM480_06315.
- Tyramine <=> Dopamine. Tyramine + Oxygen + NADH + H+ <=> Dopamine + NAD+ + H2O (R02383, EC 1.14.18.1). Catalysed by tyrosinase: DM480_12755.
- Coniferyl alcohol <=> Guaiacyl lignin (R02596, EC 1.11.1.21). Catalysed by catalase-peroxidase: katG.
- 4-Coumaryl alcohol <=> p-Hydroxyphenyl lignin (R04007, EC 1.11.1.21). Catalysed by catalase-peroxidase: katG.
- all-trans-Neurosporene <=> beta-Zeacarotene (R04801, EC 5.5.1.19). Catalysed by lycopene beta-cyclase: crtY.
- Dimethylallyl diphosphate <=> tRNA containing 6-isopentenyladenosine. Dimethylallyl diphosphate + tRNA adenine <=> Diphosphate + tRNA containing 6-isopentenyladenosine (R01122, EC 2.5.1.75). Catalysed by tRNA dimethylallyltransferase: DM480_01370.
- Dimethylallyl diphosphate <=> 1-Hydroxy-2-methyl-2-butenyl 4-diphosphate. Dimethylallyl diphosphate + 2 Oxidized ferredoxin + H2O <=> 1-Hydroxy-2-methyl-2-butenyl 4-diphosphate + 2 Reduced ferredoxin + 2 H+ (R08210, EC 1.17.7.4). Catalysed by 4-hydroxy-3-methylbut-2-en-1-yl diphosphate reductase: DM480_03350.
- Menaquinone <=> Menaquinol. Menaquinone + H+ + NADH <=> Menaquinol + NAD+ (R02964, EC 1.6.5.2). Catalysed by NAD(P)H dehydrogenase (quinone): DM480_16020; NAD(P)H dehydrogenase (quinone): DM480_02945.
- Isochorismate <=> Salicylate. Isochorismate <=> Salicylate + Pyruvate (R06602, EC 4.2.99.21). Catalysed by isochorismate pyruvate lyase: DM480_07765.
- Phylloquinol <=> Phylloquinone. Phylloquinone + NADH + H+ <=> Phylloquinol + NAD+ (R03816, EC 1.6.5.2). Catalysed by NAD(P)H dehydrogenase (quinone): DM480_16020; NAD(P)H dehydrogenase (quinone): DM480_02945.
- L-Valine <=> 3-Methyl-2-oxobutanoic acid. L-Valine + H2O + NAD+ <=> 3-Methyl-2-oxobutanoic acid + Ammonia + NADH + H+ (R01434, EC 1.4.1.9). Catalysed by leucine dehydrogenase: DM480_01100.
- L-Isoleucine <=> (S)-3-Methyl-2-oxopentanoic acid. L-Isoleucine + NAD+ + H2O <=> (S)-3-Methyl-2-oxopentanoic acid + Ammonia + NADH + H+ (R02196, EC 1.4.1.9). Catalysed by leucine dehydrogenase: DM480_01100.
- 2-Oxoglutarate <=> Succinyl-CoA. 2-Oxoglutarate + CoA + NAD+ <=> Succinyl-CoA + CO2 + NADH + H+ (R08549, EC 1.2.1.105). Catalysed by 2-oxoglutarate dehydrogenase E1 component: sucA (DM480_11225); dihydrolipoyl dehydrogenase: lpdA; 2-oxoglutarate dehydrogenase E2 component (dihydrolipoamide succinyltransferase): DM480_11230.
- L-Glutamate <=> 2-Oxoglutarate. 2 L-Glutamate + NADP+ <=> L-Glutamine + 2-Oxoglutarate + NADPH + H+ (R00114, EC 1.4.1.13). Catalysed by glutamate synthase (NADPH) large chain: DM480_07350; glutamate synthase (NADPH) small chain: DM480_07340.
- L-Glutamate <=> L-Glutamyl 5-phosphate. ATP + L-Glutamate <=> ADP + L-Glutamyl 5-phosphate (R00239, EC 2.7.2.11). Catalysed by glutamate 5-kinase: DM480_10995.
- L-Glutamate <=> N-Acetyl-L-glutamate. Acetyl-CoA + L-Glutamate <=> CoA + N-Acetyl-L-glutamate (R00259, EC 2.3.1.1). Catalysed by glutamate N-acetyltransferase / amino-acid N-acetyltransferase: DM480_12375.
- N-Acetyl-L-glutamate <=> N-Acetyl-L-glutamate 5-phosphate. ATP + N-Acetyl-L-glutamate <=> ADP + N-Acetyl-L-glutamate 5-phosphate (R02649, EC 2.7.2.8). Catalysed by acetylglutamate kinase: argB (DM480_06025).
- Uroporphyrinogen I <=> Coproporphyrinogen I. Uroporphyrinogen I <=> Coproporphyrinogen I + 4 CO2 (R04972, EC 4.1.1.37). Catalysed by uroporphyrinogen decarboxylase: DM480_06860.
- Heme <=> Heme O. Heme + H2O + trans,trans-Farnesyl diphosphate <=> Heme O + Diphosphate (R07411, EC 2.5.1.141). Catalysed by heme o synthase: DM480_05280.
- 3-Phospho-D-glycerate <=> 3-Phospho-D-glyceroyl phosphate. ATP + 3-Phospho-D-glycerate <=> ADP + 3-Phospho-D-glyceroyl phosphate (R01512, EC 2.7.2.3). Catalysed by phosphoglycerate kinase: pgk (DM480_15800).
- 3-Phospho-D-glycerate <=> 3-Phosphonooxypyruvate. 3-Phospho-D-glycerate + NAD+ <=> 3-Phosphonooxypyruvate + NADH + H+ (R01513, EC 1.1.1.95). Catalysed by D-3-phosphoglycerate dehydrogenase / 2-oxoglutarate reductase: DM480_04775, DM480_09255.
- L-Serine <=> Pyruvate. L-Serine <=> Pyruvate + Ammonia (R00220, EC 4.3.1.17, 4.3.1.19). Catalysed by L-serine dehydratase: DM480_01660; threonine dehydratase: DM480_00860, DM480_02995.
- L-Serine <=> O-Phospho-L-serine. O-Phospho-L-serine + H2O <=> L-Serine + Orthophosphate (R00582, EC 3.1.3.3). Catalysed by phosphoserine phosphatase: serB (DM480_01365).
- O-Phospho-L-serine <=> 3-Phosphonooxypyruvate. O-Phospho-L-serine + 2-Oxoglutarate <=> 3-Phosphonooxypyruvate + L-Glutamate (R04173, EC 2.6.1.52). Catalysed by phosphoserine aminotransferase: DM480_09250.
- L-Cystathionine <=> L-Homocysteine. L-Cystathionine + H2O <=> L-Homocysteine + Ammonia + Pyruvate (R01286, EC 4.4.1.13). Catalysed by cysteine-S-conjugate beta-lyase: metC (DM480_09770).
- L-Homocysteine <=> L-Methionine. 5-Methyltetrahydrofolate + L-Homocysteine <=> Tetrahydrofolate + L-Methionine (R00946, EC 2.1.1.13). Catalysed by 5-methyltetrahydrofolate--homocysteine methyltransferase: metH (DM480_03040), DM480_03045.
- 2-(2'-Methylthio)ethylmalic acid <=> 3-(2'-Methylthio)ethylmalic acid (R08620, EC 4.2.1.170). Catalysed by 3-isopropylmalate/(R)-2-methylmalate dehydratase large subunit: leuC.
- 2-Oxo-5-methylthiopentanoic acid <=> Homomethionine. 2-Oxo-5-methylthiopentanoic acid + L-Amino acid <=> Homomethionine + 2-Oxo acid (R08622, EC 2.6.1.-). Catalysed by branched-chain amino acid aminotransferase: DM480_00345.
- L-Homocysteine <=> L-Methionine. 5-Methyltetrahydropteroyltri-L-glutamate + L-Homocysteine <=> Tetrahydropteroyltri-L-glutamate + L-Methionine (R04405, EC 2.1.1.14). Catalysed by 5-methyltetrahydropteroyltriglutamate--homocysteine methyltransferase: DM480_07725.
- 2-Phospho-D-glycerate <=> Phosphoenolpyruvate. 2-Phospho-D-glycerate <=> Phosphoenolpyruvate + H2O (R00658, EC 4.2.1.11). Catalysed by enolase 1/2/3: DM480_00520.
- 2-Phospho-D-glycerate <=> 3-Phospho-D-glycerate (R01518, EC 5.4.2.11). Catalysed by 2,3-bisphosphoglycerate-dependent phosphoglycerate mutase: DM480_08515.
- Ammonia <=> L-Glutamine. L-Glutamine + H2O <=> L-Glutamate + Ammonia (R00256, EC 3.5.1.2, 6.3.5.5). Catalysed by glutaminase: DM480_12905; carbamoyl-phosphate synthase large subunit: DM480_00560; carbamoyl-phosphate synthase small subunit: DM480_00565; phosphoribosylformylglycinamidine synthase subunit PurQ / glutaminase: DM480_01745.
- L-Proline <=> (S)-1-Pyrroline-5-carboxylate. L-Proline + NAD+ <=> (S)-1-Pyrroline-5-carboxylate + NADH + H+ (R01248, EC 1.5.1.2). Catalysed by pyrroline-5-carboxylate reductase: DM480_00360.
- L-Proline <=> (S)-1-Pyrroline-5-carboxylate. L-Proline + NADP+ <=> (S)-1-Pyrroline-5-carboxylate + NADPH + H+ (R01251, EC 1.5.1.2). Catalysed by pyrroline-5-carboxylate reductase: DM480_00360.
- L-Proline <=> (S)-1-Pyrroline-5-carboxylate. L-Proline + Quinone <=> (S)-1-Pyrroline-5-carboxylate + Hydroquinone (R01253, EC 1.5.5.2). Catalysed by RHH-type transcriptional regulator, proline utilization regulon repressor / proline dehydrogenase / delta 1-pyrroline-5-carboxylate dehydrogenase: putA (DM480_05485).
- ATP + Glycerol <=> ADP + sn-Glycerol 3-phosphate (R00847, EC 2.7.1.30). Catalysed by glycerol kinase: glpK (DM480_01765).
- Links D-Glyceraldehyde and D-Glycerate. D-Glyceraldehyde + NAD+ + H2O <=> D-Glycerate + NADH + H+ (R01752, EC 1.2.1.3). Catalysed by aldehyde dehydrogenase (NAD+): DM480_12270.
- CDP-diacylglycerol <=> Phosphatidylserine. CDP-diacylglycerol + L-Serine <=> CMP + Phosphatidylserine (R01800, EC 2.7.8.8). Catalysed by CDP-diacylglycerol---serine O-phosphatidyltransferase: DM480_12990, DM480_13740.
- Phosphatidylserine <=> Phosphatidylethanolamine. Phosphatidylserine <=> Phosphatidylethanolamine + CO2 (R02055, EC 4.1.1.65). Catalysed by phosphatidylserine decarboxylase: psd (DM480_12540), DM480_13735.
- Phosphatidate <=> CDP-diacylglycerol. CTP + Phosphatidate <=> Diphosphate + CDP-diacylglycerol (R01799, EC 2.7.7.41). Catalysed by phosphatidate cytidylyltransferase: DM480_13780.
- Phosphatidate <=> 1-Acyl-sn-glycerol 3-phosphate. Phosphatidate + CoA <=> 1-Acyl-sn-glycerol 3-phosphate + Acyl-CoA (R02241, EC 2.3.1.51). Catalysed by 1-acyl-sn-glycerol-3-phosphate acyltransferase: DM480_06325.
- Phosphatidylethanolamine <=> Phosphatidyl-N-methylethanolamine. S-Adenosyl-L-methionine + Phosphatidylethanolamine <=> S-Adenosyl-L-homocysteine + Phosphatidyl-N-methylethanolamine (R02056, EC 2.1.1.17). Catalysed by phosphatidylethanolamine/phosphatidyl-N-methylethanolamine N-methyltransferase: DM480_12525.
